iMA945 (opencobra/m_model_collection): Oxidative Phosphorylation
Organism: an organism or community that the file does not name
44 reactions.
The model file names no subsystems; reactions are grouped by the subsystem or pathway that their identifiers have in BiGG, VMH, KEGG or MetaCyc, so a group may be only a fragment of its pathway.

- 4 h [periplasm] + pi [cytoplasm] + adp [cytoplasm] <=> h2o [cytoplasm] + 3 h [cytoplasm] + atp [cytoplasm]. ATP synthase (four protons for one ATP) (periplasm) (EC 3.6.3.14), no gene assigned.
- crn + bbtcoa <=> gbbtn + crncoa in the cytoplasm. gamma-butyrobetainyl-CoA: carnitine CoA transferase (EC 2.8.3.21), no gene assigned.
- crncoa <=> crnDcoa in the cytoplasm. carnitine-CoA racemase (EC 5.1.1), no gene assigned.
- crn + ctbtcoa <=> ctbt + crncoa in the cytoplasm. crotonobetainyl-CoA: carnitine CoA transferase (EC 2.8.3.21), no gene assigned.
- crncoa <=> h2o + ctbtcoa in the cytoplasm. Carnityl-CoA dehydratse (EC 4.2.1.149), no gene assigned.
- ctbt + atp + coa => pi + ctbtcoa + adp in the cytoplasm. Crotonobetaine-CoA Ligase, no gene assigned.
- crn + atp + coa => pi + adp + crncoa in the cytoplasm. Carnitine-CoA Ligase, no gene assigned.
- atp + coa + crn-D => crnDcoa + adp + pi in the cytoplasm. D-Carnitine-CoA Ligase, no gene assigned.
- nadph + nad => nadp + nadh in the cytoplasm. NAD transhydrogenase (EC 1.6.1.1, 1.6.1.2, 1.6.1.3), no gene assigned.
- 2 h [periplasm] + nadp [cytoplasm] + nadh [cytoplasm] => nadph [cytoplasm] + 2 h [cytoplasm] + nad [cytoplasm]. NAD(P) transhydrogenase (periplasm) (EC 1.6.1.1), no gene assigned.
- nadph + h + trdox => trdrd + nadp in the cytoplasm. thioredoxin reductase (NADPH) (EC 1.6.4.5, 1.8.1.9), no gene assigned.
- mql8 [cytoplasm] + 2 h [cytoplasm] + 0.5 o2 [cytoplasm] => 2 h [periplasm] + h2o [cytoplasm] + mqn8 [cytoplasm]. cytochrome oxidase bd (menaquinol-8: 2 protons) (periplasm), no gene assigned.
- mqn8 [cytoplasm] + 2 h [cytoplasm] + for [periplasm] => h [periplasm] + co2 [cytoplasm] + mql8 [cytoplasm]. Formate Dehydrogenase (menaquinone-8) (periplasm), no gene assigned.
- mql8 + dmso => h2o + dms + mqn8 in the cytoplasm. Dimethyl sulfoxide reductase (Menaquinol 8), no gene assigned.
- glyc3p + mqn8 => mql8 + dhap in the cytoplasm. glycerol-3-phosphate dehydrogenase (menaquinone-8), no gene assigned.
- mql8 [cytoplasm] + 2 h [cytoplasm] + no3 [cytoplasm] => 2 h [periplasm] + h2o [cytoplasm] + mqn8 [cytoplasm] + no2 [cytoplasm]. Nitrate reductase (Menaquinol-8) (periplasm), no gene assigned.
- mqn8 [cytoplasm] + 2 h [cytoplasm] + h2 [cytoplasm] => mql8 [cytoplasm] + 2 h [periplasm]. Hydrogenase (menaquinone8: 2 protons) (periplasm), no gene assigned.
- mql8 + 2 o2 => 2 h + mqn8 + 2 o2s in the cytoplasm. quinol monooxygenase (menaquinol 8), no gene assigned.
- mqn8 + h + nadh => mql8 + nad in the cytoplasm. NADH dehydrogenase (menaquinone-8 & 0 protons), no gene assigned.
- mql8 + h + tmao => h2o + mqn8 + tma in the cytoplasm. Trimethylamine N-oxide reductase (menaquinol 8), no gene assigned.
- mqn8 [cytoplasm] + 4 h [cytoplasm] + nadh [cytoplasm] => 3 h [periplasm] + mql8 [cytoplasm] + nad [cytoplasm]. NADH dehydrogenase (menaquinone-8 & 3 protons) (periplasm) (EC 1.6.5.3), no gene assigned.
- nadph + h + mqn8 => mql8 + nadp in the cytoplasm. NADPH Quinone Reductase (Menaquinone-8), no gene assigned.
- 5 h + no2 + 3 nadh => 2 h2o + 3 nad + nh4 in the cytoplasm. nitrite Reductase (NADH) (EC 1.7.1.15, 1.7.1.4), no gene assigned.
- 2 h [cytoplasm] + 0.5 o2 [cytoplasm] + q8h2 [cytoplasm] => 2 h [periplasm] + h2o [cytoplasm] + q8 [cytoplasm]. cytochrome oxidase bd (ubiquinol-8: 2 protons) (periplasm), no gene assigned.
- 2 h [cytoplasm] + for [periplasm] + q8 [cytoplasm] => h [periplasm] + co2 [cytoplasm] + q8h2 [cytoplasm]. formate dehydrogenase (quinone-8) (periplasm), no gene assigned.
- 4 h [cytoplasm] + 0.5 o2 [cytoplasm] + q8h2 [cytoplasm] => 4 h [periplasm] + h2o [cytoplasm] + q8 [cytoplasm]. cytochrome oxidase bo3 (ubiquinol-8: 4 protons) (periplasm), no gene assigned.
- glyc3p + q8 => dhap + q8h2 in the cytoplasm. glycerol-3-phosphate dehydrogenase (ubiquinone-8), no gene assigned.
- 2 h [cytoplasm] + no3 [cytoplasm] + q8h2 [cytoplasm] => 2 h [periplasm] + h2o [cytoplasm] + no2 [cytoplasm] + q8 [cytoplasm]. Nitrate reductase (Ubiquinol-8) (periplasm), no gene assigned.
- glc-D [periplasm] + h2o [periplasm] + q8 [cytoplasm] => h [periplasm] + glcn [periplasm] + q8h2 [cytoplasm]. Glucose dehydrogenase (ubiquinone-8 as acceptor) (periplasm), no gene assigned.
- 2 o2 + q8h2 => 2 h + 2 o2s + q8 in the cytoplasm. quinol monooxygenase (Ubiquinol-8), no gene assigned.
- 2 h [cytoplasm] + h2 [cytoplasm] + q8 [cytoplasm] => 2 h [periplasm] + q8h2 [cytoplasm]. hydrogenase (ubiquinone-8: 2 protons) (periplasm), no gene assigned.
- lac-D + q8 => pyr + q8h2 in the cytoplasm. D-lactate dehydrogenase, no gene assigned.
- pyr + h2o + q8 => ac + co2 + q8h2 in the cytoplasm. pyruvate oxidase, no gene assigned.
- 4 h [cytoplasm] + nadh [cytoplasm] + q8 [cytoplasm] => 3 h [periplasm] + nad [cytoplasm] + q8h2 [cytoplasm]. NADH dehydrogenase (ubiquinone-8 & 3 protons) (periplasm) (EC 1.6.5.3), no gene assigned.
- h + nadh + q8 => nad + q8h2 in the cytoplasm. NADH dehydrogenase (ubiquinone-8 ), no gene assigned.
- nadph + h + q8 => nadp + q8h2 in the cytoplasm. NADPH Quinone Reductase (Ubiquinone-8), no gene assigned.
- succ + q8 => fum + q8h2 in the cytoplasm. succinate dehydrogenase (irreversible), no gene assigned.
- 2dmmql8 + dmso => h2o + dms + 2dmmq8 in the cytoplasm. Dimethyl sulfoxide reductase (Demethylmenaquinol 8), no gene assigned.
- glyc3p + 2dmmq8 => 2dmmql8 + dhap in the cytoplasm. glycerol-3-phosphate dehydrogenase (demethylmenaquinone-8) (EC 1.1.99.5), no gene assigned.
- h + 2dmmql8 + tmao => h2o + tma + 2dmmq8 in the cytoplasm. Trimethylamine N-oxide reductase (demethylmenaquinol 8), no gene assigned.
- 2 h [cytoplasm] + h2 [cytoplasm] + 2dmmq8 [cytoplasm] => 2 h [periplasm] + 2dmmql8 [cytoplasm]. Hydrogenase (Demethylmenaquinone-8: 2 protons) (periplasm) (EC 1.18.99.1), no gene assigned.
- 4 h [cytoplasm] + nadh [cytoplasm] + 2dmmq8 [cytoplasm] => 3 h [periplasm] + nad [cytoplasm] + 2dmmql8 [cytoplasm]. NADH dehydrogenase (demethylmenaquinone-8 & 3 protons) (periplasm) (EC 1.6.5.3), no gene assigned.
- h + nadh + 2dmmq8 => nad + 2dmmql8 in the cytoplasm. NADH dehydrogenase (demethylmenaquinone-8 & 0 protons), no gene assigned.
- nadph + h + 2dmmq8 => 2dmmql8 + nadp in the cytoplasm. NADPH Quinone Reductase (2-Demethylmenaquinone-8), no gene assigned.